Tetrahydrobiopterin metabolism in Lactobacillus rhamnosus R0011
Subsystem of AGORA2 Lactobacillus rhamnosus R0011, a genome-scale metabolic model of Lactobacillus rhamnosus R0011, version 2.01. It holds 4 reactions and 2 genes.
Reactions are grouped by the subsystem they have in other AGORA2 strains.

1. Sepiapterin aminohydrolase
   H2O + H+ + Sepiapterin <-> Ammonium + Xanthopterin-B2  (cytoplasm)
   Genes: R0011_RS06780

2. 6, 7-Dihydropteridine Reductase, EC 1.5.1.34
   6,7-dihydrobiopterin + H+ + NADH -> NAD+ + 5,6,7,8-tetrahydrobiopterin  (cytoplasm)
   Genes: R0011_RS10905

3. GTP Cyclohydrolase I, EC 3.5.4.16
   GTP + H2O -> 7,8-dihydroneopterin 3-triphosphate(4-) + Formate + H+  (cytoplasm)

4. NADPH:6, 7-Dihydropteridine Oxidoreductase Ec:1.5.1.34
   6,7-dihydrobiopterin + H+ + NADPH -> NADP+ + 5,6,7,8-tetrahydrobiopterin  (cytoplasm)
   Genes: R0011_RS10905